Organism: Buchnera aphidicola str. Bp (Baizongia pistaciae)
Category: Metabolite Pathway / Metabolic
Propagated by homology from SMP0002056

Description:
Diacetylchitobiose (also known as N,N'-diacetylchitobiose and chitobiose) is a sole source of carbon for E.coli. PTS system mannitol-specific EIICBA component facilitates the imports of diacetylchitobiose as well as the phosphorylation to diacetylchitobiose 6'-phosphate. Later on, diacetylchitobiose 6'-phosphate is hydrolyzed to N-monoacetylchitobiose 6'-phosphate, which also produce acetic acid. N-monoacetylchitobiose 6'-phosphate undergoes further hydrolyzation to form N-Acetyl-D-Glucosamine 6-Phosphate and glucosamine by monoacetylchitobiose-6-phosphate hydrolase.

Pathway: Chitobiose Degradation (SMP0469610)